One subsystem of Path2Models BMID000000142279, a genome-scale metabolic model of Taylorella equigenitalis 14/56: 2 reactions and 2 genes.
The model assigns no subsystems; reactions are grouped by the KEGG pathway of their KEGG reaction, so a group may be only a fragment of its pathway. Arrows are two-way because the pipeline did not curate directions.

reaction | equation | compartment | EC | gene rule | PMID
dTDP-6-deoxy-L-talose:NADP+ 4-oxidoreductase | H(+) + dTDP-4-dehydro-6-deoxy-L-mannose(2-) + NADPH <-> NADP(+) + dTDP-6-deoxy-beta-L-mannose | intracellular | 1.1.1.133, 1.1.1.134 | KUK_0001 | -
dTDPglucose 4,6-hydro-lyase | H2O + dTDP-4-dehydro-6-deoxy-alpha-D-glucose <-> dTDP-alpha-D-glucose | intracellular | 4.2.1.46 | KUK_1075 | -

Genes: KUK_0001, KUK_1075

Subsystem: Polyketide sugar unit biosynthesis